A KEGG organism pathway
Organism: Burkholderia thailandensis MSMB121 (Prokaryotes > Bacteria > Betaproteobacteria > Burkholderia)
The steps and any description are KEGG's general ones. This genome's genes are matched to them by orthology.

## Reaction sequence 1 (genes listed for only part of it)
1) L-Glutamate => 4-Aminobutanoate. Reaction R00261. No gene is listed for this step.
2) 4-Aminobutanoate <=> Succinate semialdehyde. 4-Aminobutanoate + 2-Oxoglutarate <=> Succinate semialdehyde + L-Glutamate (R01648, EC 2.6.1.19). Catalysed by 4-aminobutyrate aminotransferase: gabT (BTI_4448).
3) Succinate semialdehyde => Succinate. Succinate semialdehyde + NAD+ + H2O <=> Succinate + NADH + H+ (R00713, EC 1.2.1.16). Catalysed by succinate-semialdehyde dehydrogenase / glutarate-semialdehyde dehydrogenase: gabD (BTI_4449). Alternatively: Succinate semialdehyde + NADP+ + H2O <=> Succinate + NADPH + H+ (R00714, EC 1.2.1.16, 1.2.1.79). Catalysed by succinate-semialdehyde dehydrogenase / glutarate-semialdehyde dehydrogenase: gabD.

## Further reactions
- L-Glutamate <=> Ammonia + 2-Oxoglutarate. L-Glutamate + NAD+ + H2O <=> 2-Oxoglutarate + Ammonia + NADH + H+ (R00243, EC 1.4.1.3). Catalysed by glutamate dehydrogenase (NAD(P)+): BTI_684.
- L-Glutamate <=> Ammonia + 2-Oxoglutarate. L-Glutamate + NADP+ + H2O <=> 2-Oxoglutarate + Ammonia + NADPH + H+ (R00248, EC 1.4.1.13, 1.4.1.3). Catalysed by glutamate dehydrogenase (NAD(P)+): BTI_684; glutamate synthase (NADPH) large chain: BTI_407; glutamate synthase (NADPH) small chain: gltD (BTI_409).
- L-Glutamine + 2-Oxoglutarate => L-Glutamate. 2 L-Glutamate + NADP+ <=> L-Glutamine + 2-Oxoglutarate + NADPH + H+ (R00114, EC 1.4.1.13). Catalysed by glutamate synthase (NADPH) large chain: BTI_407; glutamate synthase (NADPH) small chain: gltD.
- L-Glutamate => L-Glutamine. ATP + L-Glutamate + Ammonia <=> ADP + Orthophosphate + L-Glutamine (R00253, EC 6.3.1.2). Catalysed by glutamine synthetase: BTI_1298, glnA (BTI_1315), BTI_4312.
- L-Glutamine => Ammonia + L-Glutamate. L-Glutamine + H2O <=> L-Glutamate + Ammonia (R00256, EC 3.5.1.2, 6.3.5.5). Catalysed by glutaminase: glsA (BTI_5442); carbamoyl-phosphate synthase large subunit: carB (BTI_2482); carbamoyl-phosphate synthase small subunit: carA (BTI_2484).
- L-Glutamine => Carbamoyl phosphate. 2 ATP + L-Glutamine + HCO3- + H2O <=> 2 ADP + Orthophosphate + L-Glutamate + Carbamoyl phosphate (R00575, EC 6.3.5.5). Catalysed by carbamoyl-phosphate synthase large subunit: carB; carbamoyl-phosphate synthase small subunit: carA.
- L-Glutamine => D-Glucosamine 6-phosphate. L-Glutamine + D-Fructose 6-phosphate <=> L-Glutamate + D-Glucosamine 6-phosphate (R00768, EC 2.6.1.16). Catalysed by glutamine---fructose-6-phosphate transaminase (isomerizing): glmS (BTI_2521), BTI_3252, glmS (BTI_3418), glmS (BTI_4987).
- L-Glutamine => 5-Phosphoribosylamine. 5-Phosphoribosylamine + Diphosphate + L-Glutamate <=> L-Glutamine + 5-Phospho-alpha-D-ribose 1-diphosphate + H2O (R01072, EC 2.4.2.14). Catalysed by amidophosphoribosyltransferase: purF (BTI_4204).
- (S)-1-Pyrroline-5-carboxylate <=> L-Glutamate. (S)-1-Pyrroline-5-carboxylate + NAD+ + 2 H2O <=> L-Glutamate + NADH + H+ (R00707, EC 1.2.1.88). Catalysed by RHH-type transcriptional regulator, proline utilization regulon repressor / proline dehydrogenase / delta 1-pyrroline-5-carboxylate dehydrogenase: BTI_172.
- (S)-1-Pyrroline-5-carboxylate <=> L-Glutamate. (S)-1-Pyrroline-5-carboxylate + NADP+ + 2 H2O <=> L-Glutamate + NADPH + H+ (R00708, EC 1.2.1.88). Catalysed by RHH-type transcriptional regulator, proline utilization regulon repressor / proline dehydrogenase / delta 1-pyrroline-5-carboxylate dehydrogenase: BTI_172.
- L-Alanine <=> Pyruvate. L-Alanine + 2-Oxoglutarate <=> Pyruvate + L-Glutamate (R00258, EC 2.6.1.2). Catalysed by alanine-synthesizing transaminase: BTI_1685.
- Pyruvate => L-Alanine. L-Alanine + NAD+ + H2O <=> Pyruvate + Ammonia + NADH + H+ (R00396, EC 1.4.1.1). Catalysed by alanine dehydrogenase: ald (BTI_4674).
- L-Aspartate => Oxaloacetate. L-Aspartate + H2O + Oxygen <=> Oxaloacetate + Ammonia + Hydrogen peroxide (R00357, EC 1.4.3.16). Catalysed by L-aspartate oxidase: nadB (BTI_2902).
- L-Asparagine => L-Aspartate. L-Asparagine + H2O <=> L-Aspartate + Ammonia (R00485, EC 3.5.1.1). Catalysed by L-asparaginase: ansA (BTI_1657); L-asparaginase / beta-aspartyl-peptidase: iaaA (BTI_3802).
- L-Aspartate <=> L-Asparagine. ATP + L-Aspartate + L-Glutamine + H2O <=> AMP + Diphosphate + L-Asparagine + L-Glutamate (R00578, EC 6.3.5.4). Catalysed by asparagine synthase (glutamine-hydrolysing): asnB (BTI_1883), asnB (BTI_3106), asnB (BTI_5312), asnB (BTI_5485).
- L-Aspartate => N6-(1,2-Dicarboxyethyl)-AMP. GTP + IMP + L-Aspartate <=> GDP + Orthophosphate + N6-(1,2-Dicarboxyethyl)-AMP (R01135, EC 6.3.4.4). Catalysed by adenylosuccinate synthase: purA (BTI_1738).
- N6-(1,2-Dicarboxyethyl)-AMP => Fumarate. N6-(1,2-Dicarboxyethyl)-AMP <=> Fumarate + AMP (R01083, EC 4.3.2.2). Catalysed by adenylosuccinate lyase: purB (BTI_681).
- L-Aspartate => N-Carbamoyl-L-aspartate. Carbamoyl phosphate + L-Aspartate <=> Orthophosphate + N-Carbamoyl-L-aspartate (R01397, EC 2.1.3.2). Catalysed by aspartate carbamoyltransferase catalytic subunit: pyrB (BTI_3681), pyrB (BTI_911).
- L-Aspartate => N-(L-Arginino)succinate. ATP + L-Citrulline + L-Aspartate <=> AMP + Diphosphate + N-(L-Arginino)succinate (R01954, EC 6.3.4.5). Catalysed by argininosuccinate synthase: argG (BTI_3426).
- N-(L-Arginino)succinate => Fumarate. N-(L-Arginino)succinate <=> Fumarate + L-Arginine (R01086, EC 4.3.2.1). Catalysed by argininosuccinate lyase: argH (BTI_2823).

Name of this pathway: Alanine, aspartate and glutamate metabolism - Burkholderia thailandensis MSMB121
KEGG pathway btd00250
Class: Metabolism > Amino acid metabolism
